Reactions with no subsystem in Yarrowia lipolytica (part 4 of 10)
Subsystem of v4.1.2 (JBiaggi/GECKO), a genome-scale metabolic model of Yarrowia lipolytica. It holds 2002 reactions and 838 genes.

561. usage_prot_Q6C296
   prot_pool => prot_Q6C296  (cytoplasm)
   Genes: YALI0F09625g

562. usage_prot_Q6C297
   prot_pool => prot_Q6C297  (cytoplasm)
   Genes: YALI0F09603g

563. usage_prot_Q6C299
   prot_pool => prot_Q6C299  (cytoplasm)
   Genes: YALI0F09559g

564. usage_prot_Q6C2A4
   prot_pool => prot_Q6C2A4  (cytoplasm)
   Genes: YALI0F09449g

565. usage_prot_Q6C2A7
   prot_pool => prot_Q6C2A7  (cytoplasm)
   Genes: YALI0F09405g

566. usage_prot_Q6C2B0
   prot_pool => prot_Q6C2B0  (cytoplasm)
   Genes: YALI0F09339g

567. cytidylate kinase (CMP) (y001703)
   0.0161213 prot_Q6C2B0 + ATP + CMP => ADP + CDP  (cytoplasm)
   Genes: YALI0F09339g
   Note: Reaction included due to orthology with S. cerevisiae gene

568. CDP transport (y001675)
   CDP [cytoplasm] => CDP [nucleus]
   Note: Modeling reaction required for intercellular transport, gene unknown

569. CDP transport (reversible) (y001675_REV)
   CDP [nucleus] => CDP [cytoplasm]
   Note: Modeling reaction required for intercellular transport, gene unknown

570. CDP transport, cytoplasm-ER membrane (y003539)
   CDP [cytoplasm] => CDP [endoplasmic reticulum membrane]
   Note: Modeling reaction required for intercellular transport, gene unknown

571. CDP transport, cytoplasm-ER membrane (reversible) (y003539_REV)
   CDP [endoplasmic reticulum membrane] => CDP [cytoplasm]
   Note: Modeling reaction required for intercellular transport, gene unknown

572. cytidylate kinase (dCMP) (y001704)
   0.0905441 prot_Q6C2B0 + ATP + dCMP => ADP + dCDP  (cytoplasm)
   Genes: YALI0F09339g
   Note: Reaction included due to orthology with S. cerevisiae gene

573. cytidylate kinase (dCMP) (reversible) (y001704_REV)
   3.7551 prot_Q6C2B0 + ADP + dCDP => ATP + dCMP  (cytoplasm)
   Genes: YALI0F09339g
   Note: Reaction included due to orthology with S. cerevisiae gene

574. dCDP transport (y001721)
   dCDP [cytoplasm] => dCDP [nucleus]
   Note: Modeling reaction required for intercellular transport, gene unknown

575. dCDP transport (reversible) (y001721_REV)
   dCDP [nucleus] => dCDP [cytoplasm]
   Note: Modeling reaction required for intercellular transport, gene unknown

576. usage_prot_Q6C2B3
   prot_pool => prot_Q6C2B3  (cytoplasm)
   Genes: YALI0F09273g

577. usage_prot_Q6C2B4
   prot_pool => prot_Q6C2B4  (cytoplasm)
   Genes: YALI0F09251g

578. usage_prot_Q6C2B5
   prot_pool => prot_Q6C2B5  (cytoplasm)
   Genes: YALI0F09229g

579. usage_prot_Q6C2C1
   prot_pool => prot_Q6C2C1  (cytoplasm)
   Genes: YALI0F09097g

580. usage_prot_Q6C2D8
   prot_pool => prot_Q6C2D8  (cytoplasm)
   Genes: YALI0F08723g

581. usage_prot_Q6C2D9
   => prot_Q6C2D9  (cytoplasm)
   Genes: YALI0F08701g

582. usage_prot_Q6C2E3
   => prot_Q6C2E3  (cytoplasm)
   Genes: YALI0F08613g

583. usage_prot_Q6C2F2
   prot_pool => prot_Q6C2F2  (cytoplasm)
   Genes: YALI0F08415g

584. usage_prot_Q6C2F8
   prot_pool => prot_Q6C2F8  (cytoplasm)
   Genes: YALI0F08283g

585. usage_prot_Q6C2F9
   prot_pool => prot_Q6C2F9  (cytoplasm)
   Genes: YALI0F08217g

586. usage_prot_Q6C2G0
   prot_pool => prot_Q6C2G0  (cytoplasm)
   Genes: YALI0F08195g

587. hydrogen peroxide reductase (thioredoxin) (y000551), EC 1.11.1.15
   9.2232e-06 prot_Q6C2G0 [cytoplasm] + 3.70458e-06 prot_Q6C399 [cytoplasm] + hydrogen peroxide [mitochondrion] + TRX1 [mitochondrion] => 2 H2O [mitochondrion] + TRX1 disulphide [mitochondrion]
   Genes: YALI0F08195g and YALI0F01496g
   Evidence: PMID 10821871
   Note: Reaction included due to orthology and bidirectional BLAST with S. cerevisiae gene, added by getModelFromHomology, manual curated grRules

588. usage_prot_Q6C2H6
   prot_pool => prot_Q6C2H6  (cytoplasm)
   Genes: YALI0F07821g

589. usage_prot_Q6C2I1
   prot_pool => prot_Q6C2I1  (cytoplasm)
   Genes: YALI0F07711g

590. usage_prot_Q6C2K7
   prot_pool => prot_Q6C2K7  (cytoplasm)
   Genes: YALI0F07062g

591. usage_prot_Q6C2L0
   prot_pool => prot_Q6C2L0  (cytoplasm)
   Genes: YALI0F06974g

592. usage_prot_Q6C2L4
   prot_pool => prot_Q6C2L4  (cytoplasm)
   Genes: YALI0F06842g

593. usage_prot_Q6C2L5
   prot_pool => prot_Q6C2L5  (cytoplasm)
   Genes: YALI0F06820g

594. usage_prot_Q6C2M0
   prot_pool => prot_Q6C2M0  (cytoplasm)
   Genes: YALI0F06710g

595. usage_prot_Q6C2M6
   prot_pool => prot_Q6C2M6  (cytoplasm)
   Genes: YALI0F06578g

596. usage_prot_Q6C2N1
   prot_pool => prot_Q6C2N1  (cytoplasm)
   Genes: YALI0F06468g

597. usage_prot_Q6C2N3
   prot_pool => prot_Q6C2N3  (cytoplasm)
   Genes: YALI0F06424g

598. usage_prot_Q6C2Q4
   prot_pool => prot_Q6C2Q4  (cytoplasm)
   Genes: YALI0F05984g

599. usage_prot_Q6C2Q5
   prot_pool => prot_Q6C2Q5  (cytoplasm)
   Genes: YALI0F05962g

600. usage_prot_Q6C2Q9
   prot_pool => prot_Q6C2Q9  (cytoplasm)
   Genes: YALI0F05874g

601. usage_prot_Q6C2S1
   prot_pool => prot_Q6C2S1  (cytoplasm)
   Genes: YALI0F05632g

602. usage_prot_Q6C2S2
   prot_pool => prot_Q6C2S2  (cytoplasm)
   Genes: YALI0F05610g

603. usage_prot_Q6C2S7
   prot_pool => prot_Q6C2S7  (cytoplasm)
   Genes: YALI0F05500g

604. usage_prot_Q6C2T9
   => prot_Q6C2T9  (cytoplasm)
   Genes: YALI0F05214g

605. usage_prot_Q6C2U0
   => prot_Q6C2U0  (cytoplasm)
   Genes: YALI0F05192g

606. usage_prot_Q6C2U7
   prot_pool => prot_Q6C2U7  (cytoplasm)
   Genes: YALI0F05038g

607. usage_prot_Q6C2V6
   => prot_Q6C2V6  (cytoplasm)
   Genes: YALI0F04774g

608. usage_prot_Q6C2W9
   prot_pool => prot_Q6C2W9  (cytoplasm)
   Genes: YALI0F04444g

609. usage_prot_Q6C2X2
   prot_pool => prot_Q6C2X2  (cytoplasm)
   Genes: YALI0F04378g

610. usage_prot_Q6C2Y0
   prot_pool => prot_Q6C2Y0  (cytoplasm)
   Genes: YALI0F04169g

611. usage_prot_Q6C2Y3
   prot_pool => prot_Q6C2Y3  (cytoplasm)
   Genes: YALI0F04103g

612. usage_prot_Q6C2Y4
   prot_pool => prot_Q6C2Y4  (cytoplasm)
   Genes: YALI0F04095g

613. usage_prot_Q6C2Y8
   prot_pool => prot_Q6C2Y8  (cytoplasm)
   Genes: YALI0F04015g

614. usage_prot_Q6C307
   prot_pool => prot_Q6C307  (cytoplasm)
   Genes: YALI0F03597g

615. usage_prot_Q6C309
   prot_pool => prot_Q6C309  (cytoplasm)
   Genes: YALI0F03567g

616. usage_prot_Q6C325
   prot_pool => prot_Q6C325  (cytoplasm)
   Genes: YALI0F03201g

617. usage_prot_Q6C326
   => prot_Q6C326  (cytoplasm)
   Genes: YALI0F03179g

618. usage_prot_Q6C336
   prot_pool => prot_Q6C336  (cytoplasm)
   Genes: YALI0F02937g

619. lysoPI acyltransferase, ER membrane (y102462), EC 2.3.-.-
   sn-2-acyl-1-lysophosphatidylinositol [endoplasmic reticulum membrane] + acyl-CoA [endoplasmic reticulum membrane] + 0.933112 prot_Q6C336 [cytoplasm] => 1-phosphatidyl-1D-myo-inositol [endoplasmic reticulum membrane] + CoA [endoplasmic reticulum membrane]
   Genes: YALI0F02937g
   Evidence: PMID 22345606
   Note: Reaction included due to bidirectional BLAST with S. cerevisiae gene, collapsed lipid metabolism

620. lysoPI acyltransferase, ER membrane (reversible) (y102462_REV), EC 2.3.-.-
   1-phosphatidyl-1D-myo-inositol [endoplasmic reticulum membrane] + 0.39284 prot_Q6C336 [cytoplasm] + CoA [endoplasmic reticulum membrane] => sn-2-acyl-1-lysophosphatidylinositol [endoplasmic reticulum membrane] + acyl-CoA [endoplasmic reticulum membrane]
   Genes: YALI0F02937g
   Evidence: PMID 22345606
   Note: Reaction included due to bidirectional BLAST with S. cerevisiae gene, collapsed lipid metabolism

621. 1-acyl-sn-gylcerol-3-phosphate acyltransferase (y000008_EXP_1), EC 2.3.1.51
   acyl-CoA [endoplasmic reticulum membrane] + 1-acyl-sn-glycerol 3-phosphate [endoplasmic reticulum membrane] + 0.61254 prot_Q6C5D5 [cytoplasm] => phosphatidate [endoplasmic reticulum membrane] + CoA [endoplasmic reticulum membrane]
   Genes: YALI0E18964g
   Note: Reaction included due to bidirectional BLAST with S. cerevisiae gene, collapsed lipid metabolism

622. usage_prot_Q6C338
   => prot_Q6C338  (cytoplasm)
   Genes: YALI0F02893g

623. usage_prot_Q6C340
   prot_pool => prot_Q6C340  (cytoplasm)
   Genes: YALI0F02849g

624. usage_prot_Q6C350
   prot_pool => prot_Q6C350  (cytoplasm)
   Genes: YALI0F02629g

625. usage_prot_Q6C354
   => prot_Q6C354  (cytoplasm)
   Genes: YALI0F02497g

626. usage_prot_Q6C363
   prot_pool => prot_Q6C363  (cytoplasm)
   Genes: YALI0F02299g

627. usage_prot_Q6C387
   prot_pool => prot_Q6C387  (cytoplasm)
   Genes: YALI0F01771g

628. usage_prot_Q6C391
   prot_pool => prot_Q6C391  (cytoplasm)
   Genes: YALI0F01672g

629. usage_prot_Q6C399
   => prot_Q6C399  (cytoplasm)
   Genes: YALI0F01496g

630. usage_prot_Q6C3A8
   prot_pool => prot_Q6C3A8  (cytoplasm)
   Genes: YALI0F01210g

631. usage_prot_Q6C3B4
   prot_pool => prot_Q6C3B4  (cytoplasm)
   Genes: YALI0F01078g

632. usage_prot_Q6C3E0
   => prot_Q6C3E0  (cytoplasm)
   Genes: YALI0F00506g

633. usage_prot_Q6C3E1
   prot_pool => prot_Q6C3E1  (cytoplasm)
   Genes: YALI0F00484g

634. usage_prot_Q6C3E2
   prot_pool => prot_Q6C3E2  (cytoplasm)
   Genes: YALI0F00462g

635. usage_prot_Q6C3E5
   => prot_Q6C3E5  (cytoplasm)
   Genes: YALI0F00396g

636. leukotriene A4 hydrolase (y000703), EC 3.3.2.6
   1.00739 prot_Q6C3E5 + H2O + leukotriene A4 => (5S,6S)-di-HETE  (cytoplasm)
   Genes: YALI0F00396g
   Evidence: PMID 11601994
   Note: Reaction included due to bidirectional BLAST with S. cerevisiae gene, added by getModelFromHomology

637. leukotriene A4 hydrolase (reversible) (y000703_REV), EC 3.3.2.6
   6.17467 prot_Q6C3E5 + (5S,6S)-di-HETE => H2O + leukotriene A4  (cytoplasm)
   Genes: YALI0F00396g
   Evidence: PMID 11601994
   Note: Reaction included due to bidirectional BLAST with S. cerevisiae gene, added by getModelFromHomology

638. leukotriene A4 hydrolase (y000705), EC 3.3.2.6
   1.00739 prot_Q6C3E5 + H2O + leukotriene A4 => Delta(6)-trans,Delta(8)-cis-leukotriene B4  (cytoplasm)
   Genes: YALI0F00396g
   Evidence: PMID 11601994
   Note: Reaction included due to bidirectional BLAST with S. cerevisiae gene, added by getModelFromHomology

639. leukotriene A4 hydrolase (reversible) (y000705_REV), EC 3.3.2.6
   7.92168 prot_Q6C3E5 + Delta(6)-trans,Delta(8)-cis-leukotriene B4 => H2O + leukotriene A4  (cytoplasm)
   Genes: YALI0F00396g
   Evidence: PMID 11601994
   Note: Reaction included due to bidirectional BLAST with S. cerevisiae gene, added by getModelFromHomology

640. leukotriene A4 hydrolase (y000707), EC 3.3.2.6
   1.00739 prot_Q6C3E5 + H2O + leukotriene A4 => leukotriene B4  (cytoplasm)
   Genes: YALI0F00396g
   Evidence: PMID 11601994
   Note: Reaction included due to bidirectional BLAST with S. cerevisiae gene, added by getModelFromHomology

641. leukotriene A4 hydrolase (reversible) (y000707_REV), EC 3.3.2.6
   7.92168 prot_Q6C3E5 + leukotriene B4 => H2O + leukotriene A4  (cytoplasm)
   Genes: YALI0F00396g
   Evidence: PMID 11601994
   Note: Reaction included due to bidirectional BLAST with S. cerevisiae gene, added by getModelFromHomology

642. leukotriene A4 hydrolase (y000704), EC 3.3.2.6
   1.00739 prot_Q6C3E5 [cytoplasm] + H2O [nucleus] + leukotriene A4 [nucleus] => (5S,6S)-di-HETE [nucleus]
   Genes: YALI0F00396g
   Evidence: PMID 11601994
   Note: Reaction included due to bidirectional BLAST with S. cerevisiae gene, added by getModelFromHomology

643. leukotriene A4 hydrolase (reversible) (y000704_REV), EC 3.3.2.6
   6.17467 prot_Q6C3E5 [cytoplasm] + (5S,6S)-di-HETE [nucleus] => H2O [nucleus] + leukotriene A4 [nucleus]
   Genes: YALI0F00396g
   Evidence: PMID 11601994
   Note: Reaction included due to bidirectional BLAST with S. cerevisiae gene, added by getModelFromHomology

644. leukotriene A4 hydrolase (y000706), EC 3.3.2.6
   1.00739 prot_Q6C3E5 [cytoplasm] + H2O [nucleus] + leukotriene A4 [nucleus] => Delta(6)-trans,Delta(8)-cis-leukotriene B4 [nucleus]
   Genes: YALI0F00396g
   Evidence: PMID 11601994
   Note: Reaction included due to bidirectional BLAST with S. cerevisiae gene, added by getModelFromHomology

645. leukotriene A4 hydrolase (reversible) (y000706_REV), EC 3.3.2.6
   7.92168 prot_Q6C3E5 [cytoplasm] + Delta(6)-trans,Delta(8)-cis-leukotriene B4 [nucleus] => H2O [nucleus] + leukotriene A4 [nucleus]
   Genes: YALI0F00396g
   Evidence: PMID 11601994
   Note: Reaction included due to bidirectional BLAST with S. cerevisiae gene, added by getModelFromHomology

646. leukotriene A4 hydrolase (y000708), EC 3.3.2.6
   1.00739 prot_Q6C3E5 [cytoplasm] + H2O [nucleus] + leukotriene A4 [nucleus] => leukotriene B4 [nucleus]
   Genes: YALI0F00396g
   Evidence: PMID 11601994
   Note: Reaction included due to bidirectional BLAST with S. cerevisiae gene, added by getModelFromHomology

647. leukotriene A4 hydrolase (reversible) (y000708_REV), EC 3.3.2.6
   7.92168 prot_Q6C3E5 [cytoplasm] + leukotriene B4 [nucleus] => H2O [nucleus] + leukotriene A4 [nucleus]
   Genes: YALI0F00396g
   Evidence: PMID 11601994
   Note: Reaction included due to bidirectional BLAST with S. cerevisiae gene, added by getModelFromHomology

648. usage_prot_Q6C3F1
   prot_pool => prot_Q6C3F1  (cytoplasm)
   Genes: YALI0F00264g

649. pyruvate transport (y002034)
   0.848546 prot_Q6C3F1 [cytoplasm] + 0.922009 prot_Q6CD72 [cytoplasm] + H+ [cytoplasm] + pyruvate [cytoplasm] => H+ [mitochondrion] + pyruvate [mitochondrion]
   Genes: YALI0F00264g and YALI0C03223g
   Evidence: PMID 22628558
   Note: Reaction included due to orthology with S. cerevisiae gene, added by getModelFromHomology

650. usage_prot_Q6C3G2
   prot_pool => prot_Q6C3G2  (cytoplasm)
   Genes: YALI0E35156g

651. usage_prot_Q6C3H5
   prot_pool => prot_Q6C3H5  (cytoplasm)
   Genes: YALI0E34793g

652. usage_prot_Q6C3H7
   prot_pool => prot_Q6C3H7  (cytoplasm)
   Genes: YALI0E34749g

653. usage_prot_Q6C3I0
   prot_pool => prot_Q6C3I0  (cytoplasm)
   Genes: YALI0E34672g

654. usage_prot_Q6C3J7
   prot_pool => prot_Q6C3J7  (cytoplasm)
   Genes: YALI0E34265g

655. usage_prot_Q6C3K2
   prot_pool => prot_Q6C3K2  (cytoplasm)
   Genes: YALI0E34133g

656. usage_prot_Q6C3K7
   => prot_Q6C3K7  (cytoplasm)
   Genes: YALI0E34037g

657. usage_prot_Q6C3L0
   prot_pool => prot_Q6C3L0  (cytoplasm)
   Genes: YALI0E33957g

658. usage_prot_Q6C3L7
   prot_pool => prot_Q6C3L7  (cytoplasm)
   Genes: YALI0E33774g

659. usage_prot_Q6C3M8
   prot_pool => prot_Q6C3M8  (cytoplasm)
   Genes: YALI0E33517g

660. usage_prot_Q6C3M9
   => prot_Q6C3M9  (cytoplasm)
   Genes: YALI0E33495g

661. dihydroneopterin monophosphate dephosphorylase (y000348), EC 3.6.-.-
   32.591 prot_Q6C3M9 + 7,8-dihydroneopterin 3'-phosphate + H2O => 7,8-dihydroneopterin + phosphate  (cytoplasm)
   Genes: YALI0E33495g
   Note: Reaction included due to bidirectional BLAST with S. cerevisiae gene, added by getModelFromHomology

662. dhnpt transport (y001738)
   7,8-dihydroneopterin [cytoplasm] => 7,8-dihydroneopterin [mitochondrion]
   Note: Modeling reaction required for intercellular transport, gene unknown

663. dhnpt transport (reversible) (y001738_REV)
   7,8-dihydroneopterin [mitochondrion] => 7,8-dihydroneopterin [cytoplasm]
   Note: Modeling reaction required for intercellular transport, gene unknown

664. usage_prot_Q6C3P7
   prot_pool => prot_Q6C3P7  (cytoplasm)
   Genes: YALI0E33143g

665. usage_prot_Q6C3P9
   prot_pool => prot_Q6C3P9  (cytoplasm)
   Genes: YALI0E33099g

666. PI 3,5-P2 phosphatase (y103216), EC 3.1.3.-
   1-phosphatidyl-1D-myo-inositol 3,5-bisphosphate [vacuolar membrane] + 0.030002 prot_Q6C3P9 [cytoplasm] + 0.029252 prot_Q6CDN0 [cytoplasm] + H2O [vacuolar membrane] => 1-phosphatidyl-1D-myo-inositol 3-phosphate [vacuolar membrane] + phosphate [vacuolar membrane]
   Genes: YALI0E33099g and YALI0B22682g
   Evidence: PMID 22345606
   Note: Reaction included due to bidirectional BLAST with S. cerevisiae gene, collapsed lipid metabolism

667. usage_prot_Q6C3Q2
   prot_pool => prot_Q6C3Q2  (cytoplasm)
   Genes: YALI0E33033g

668. usage_prot_Q6C3Q6
   prot_pool => prot_Q6C3Q6  (cytoplasm)
   Genes: YALI0E32901g

669. L-malate transport (y001901_EXP_1)
   1.94797 prot_Q6C3Q6 [cytoplasm] + (S)-malate [extracellular] => (S)-malate [cytoplasm]
   Genes: YALI0E32901g
   Note: Modeling reaction required for intercellular transport, gene unknown

670. citrate transport (reversible) (y001126_REV)
   (S)-malate [cytoplasm] + citrate [mitochondrion] => (S)-malate [mitochondrion] + citrate [cytoplasm]
   Note: Reaction included due to orthology and bidirectional BLAST with S. cerevisiae gene, added by getModelFromHomology

671. citrate transport (y001126)
   (S)-malate [mitochondrion] + citrate [cytoplasm] => (S)-malate [cytoplasm] + citrate [mitochondrion]
   Note: Reaction included due to orthology and bidirectional BLAST with S. cerevisiae gene, added by getModelFromHomology

672. malate transport (y001226)
   (S)-malate [cytoplasm] + phosphate [mitochondrion] => (S)-malate [mitochondrion] + phosphate [cytoplasm]
   Note: Reaction included due to orthology and bidirectional BLAST with S. cerevisiae gene, added by getModelFromHomology

673. alpha-ketoglutarate/malate transporter (reversible) (y001652_REV)
   (S)-malate [cytoplasm] + 2-oxoglutarate [extracellular] => (S)-malate [extracellular] + 2-oxoglutarate [cytoplasm]
   Note: Modeling reaction required for intercellular transport, gene unknown

674. alpha-ketoglutarate/malate transporter (y001652)
   (S)-malate [extracellular] + 2-oxoglutarate [cytoplasm] => (S)-malate [cytoplasm] + 2-oxoglutarate [extracellular]
   Note: Modeling reaction required for intercellular transport, gene unknown

675. L-malate transport (reversible) (y001901_REV_EXP_1)
   1.94797 prot_Q6C3Q6 [cytoplasm] + (S)-malate [cytoplasm] => (S)-malate [extracellular]
   Genes: YALI0E32901g
   Note: Modeling reaction required for intercellular transport, gene unknown

676. L-malate transport (y001901_EXP_2)
   0.817144 prot_Q6CBU1 [cytoplasm] + (S)-malate [extracellular] => (S)-malate [cytoplasm]
   Genes: YALI0C15488g
   Note: Modeling reaction required for intercellular transport, gene unknown

677. L-malate transport (reversible) (y001901_REV_EXP_2)
   0.817144 prot_Q6CBU1 [cytoplasm] + (S)-malate [cytoplasm] => (S)-malate [extracellular]
   Genes: YALI0C15488g
   Note: Modeling reaction required for intercellular transport, gene unknown

678. malate/oxaloacetate shuttle (reversible) (y001930_REV)
   (S)-malate [cytoplasm] + oxaloacetate [peroxisome] => (S)-malate [peroxisome] + oxaloacetate [cytoplasm]
   Note: Modeling reaction required for intercellular transport, gene unknown

679. malate/oxaloacetate shuttle (y001930)
   (S)-malate [peroxisome] + oxaloacetate [cytoplasm] => (S)-malate [cytoplasm] + oxaloacetate [peroxisome]
   Note: Modeling reaction required for intercellular transport, gene unknown

680. oxoglutarate/malate exchange (y002132)
   4.11535 prot_Q6CAH9 [cytoplasm] + (S)-malate [cytoplasm] + 2-oxoglutarate [mitochondrion] => (S)-malate [mitochondrion] + 2-oxoglutarate [cytoplasm]
   Genes: YALI0D02629g
   Evidence: PMID 16844075
   Note: Reaction included due to orthology and bidirectional BLAST with S. cerevisiae gene, added by getModelFromHomology

681. 2-oxoadipate and 2-oxoglutarate transport (y001099)
   2-oxoadipic acid [mitochondrion] + 2-oxoglutarate [cytoplasm] => 2-oxoadipic acid [cytoplasm] + 2-oxoglutarate [mitochondrion]
   Evidence: PMID 16844075, 11013234
   Note: Reaction included due to orthology and bidirectional BLAST with S. cerevisiae gene, added by getModelFromHomology

682. 2-oxoadipate and 2-oxoglutarate transport (reversible) (y001099_REV)
   2-oxoadipic acid [cytoplasm] + 2-oxoglutarate [mitochondrion] => 2-oxoadipic acid [mitochondrion] + 2-oxoglutarate [cytoplasm]
   Evidence: PMID 16844075, 11013234
   Note: Reaction included due to orthology and bidirectional BLAST with S. cerevisiae gene, added by getModelFromHomology

683. AKG transporter, mitochonrial (y001112)
   2-oxoglutarate [cytoplasm] + citrate [mitochondrion] => 2-oxoglutarate [mitochondrion] + citrate [cytoplasm]
   Evidence: PMID 20371607
   Note: Reaction included due to orthology and bidirectional BLAST with S. cerevisiae gene, added by getModelFromHomology

684. AKG transporter, mitochonrial (reversible) (y001112_REV)
   2-oxoglutarate [mitochondrion] + citrate [cytoplasm] => 2-oxoglutarate [cytoplasm] + citrate [mitochondrion]
   Evidence: PMID 20371607
   Note: Reaction included due to orthology and bidirectional BLAST with S. cerevisiae gene, added by getModelFromHomology

685. 2-oxoglutarate transport (y001587)
   2-oxoglutarate [cytoplasm] => 2-oxoglutarate [nucleus]
   Note: Modeling reaction required for intercellular transport, gene unknown

686. 2-oxoglutarate transport (reversible) (y001587_REV)
   2-oxoglutarate [nucleus] => 2-oxoglutarate [cytoplasm]
   Note: Modeling reaction required for intercellular transport, gene unknown

687. 2-oxoglutarate transport (reversible) (y001588_REV)
   2-oxoglutarate [cytoplasm] => 2-oxoglutarate [extracellular]
   Note: Modeling reaction required for intercellular transport, gene unknown

688. 2-oxoglutarate transport (y001588)
   2-oxoglutarate [extracellular] => 2-oxoglutarate [cytoplasm]
   Note: Modeling reaction required for intercellular transport, gene unknown

689. AKG transporter, peroxisome (y001647)
   2-oxoglutarate [cytoplasm] => 2-oxoglutarate [peroxisome]
   Note: Modeling reaction required for intercellular transport, gene unknown

690. AKG transporter, peroxisome (reversible) (y001647_REV)
   2-oxoglutarate [peroxisome] => 2-oxoglutarate [cytoplasm]
   Note: Modeling reaction required for intercellular transport, gene unknown

691. citrate transport (reversible) (y001127_REV)
   citrate [mitochondrion] + phosphoenolpyruvate [cytoplasm] => citrate [cytoplasm] + phosphoenolpyruvate [mitochondrion]
   Note: Reaction included due to orthology and bidirectional BLAST with S. cerevisiae gene, added by getModelFromHomology

692. citrate transport (y001127)
   citrate [cytoplasm] + phosphoenolpyruvate [mitochondrion] => citrate [mitochondrion] + phosphoenolpyruvate [cytoplasm]
   Note: Reaction included due to orthology and bidirectional BLAST with S. cerevisiae gene, added by getModelFromHomology

693. citrate transport (reversible) (y001128_REV)
   citrate [mitochondrion] + isocitrate [cytoplasm] => citrate [cytoplasm] + isocitrate [mitochondrion]
   Note: Reaction included due to orthology and bidirectional BLAST with S. cerevisiae gene, added by getModelFromHomology

694. citrate transport (y001128)
   citrate [cytoplasm] + isocitrate [mitochondrion] => citrate [mitochondrion] + isocitrate [cytoplasm]
   Note: Reaction included due to orthology and bidirectional BLAST with S. cerevisiae gene, added by getModelFromHomology

695. citrate transport (reversible) (y001686_REV)
   citrate [cytoplasm] => citrate [extracellular]
   Note: Modeling reaction required for intercellular transport, gene unknown

696. citrate transport (y001686)
   citrate [extracellular] => citrate [cytoplasm]
   Note: Modeling reaction required for intercellular transport, gene unknown

697. oxaloacetate transport (y001239)
   H+ [cytoplasm] + oxaloacetate [cytoplasm] => H+ [mitochondrion] + oxaloacetate [mitochondrion]
   Note: Reaction included due to orthology and bidirectional BLAST with S. cerevisiae gene, added by getModelFromHomology

698. oxaloacetate transport (y001988)
   oxaloacetate [cytoplasm] => oxaloacetate [extracellular]
   Note: Modeling reaction required for intercellular transport, gene unknown

699. oxaloacetate transport (reversible) (y001988_REV)
   oxaloacetate [extracellular] => oxaloacetate [cytoplasm]
   Note: Modeling reaction required for intercellular transport, gene unknown

700. usage_prot_Q6C3R1
   prot_pool => prot_Q6C3R1  (cytoplasm)
   Genes: YALI0E32791g

701. usage_prot_Q6C3R2
   prot_pool => prot_Q6C3R2  (cytoplasm)
   Genes: YALI0E32769g

702. usage_prot_Q6C3S3
   prot_pool => prot_Q6C3S3  (cytoplasm)
   Genes: YALI0E32527g

703. usage_prot_Q6C3T1
   prot_pool => prot_Q6C3T1  (cytoplasm)
   Genes: YALI0E32351g

704. usage_prot_Q6C3U4
   prot_pool => prot_Q6C3U4  (cytoplasm)
   Genes: YALI0E32065g

705. usage_prot_Q6C3U6
   prot_pool => prot_Q6C3U6  (cytoplasm)
   Genes: YALI0E32035g

706. episteryl ester hydrolase (16:1), lipid particle (y003254_EXP_2), EC 3.1.1.13
   4.32795 prot_Q6C3U6 [cytoplasm] + H2O [lipid particle] + episteryl palmitoleate [lipid particle] => H+ [lipid particle] + palmitoleate [lipid particle] + episterol [lipid particle]
   Genes: YALI0E32035g
   Evidence: PMID 16835446
   Note: Reaction included due to orthology and bidirectional BLAST with S. cerevisiae gene, added by getModelFromHomology

707. hexadecenoate (n-C16:1) transport, cytoplasm-lipid particle (reversible) (y003572_REV)
   palmitoleate [lipid particle] => palmitoleate [cytoplasm]
   Note: Modeling reaction required for intercellular transport, gene unknown

708. fatty acid transport (y001775)
   palmitoleate [cytoplasm] => palmitoleate [peroxisome]
   Note: Modeling reaction required for intercellular transport, gene unknown

709. fatty acid transport (reversible) (y001775_REV)
   palmitoleate [peroxisome] => palmitoleate [cytoplasm]
   Note: Modeling reaction required for intercellular transport, gene unknown

710. hexadecenoate (n-C16:1) transport (reversible) (y001836_REV)
   palmitoleate [cytoplasm] => palmitoleate [extracellular]
   Note: Modeling reaction required for intercellular transport, gene unknown

711. hexadecenoate (n-C16:1) transport (y001836)
   palmitoleate [extracellular] => palmitoleate [cytoplasm]
   Note: Modeling reaction required for intercellular transport, gene unknown

712. palmitoleate transport, cytoplasm-ER membrane (y003511)
   palmitoleate [cytoplasm] => palmitoleate [endoplasmic reticulum membrane]
   Note: Modeling reaction required for intercellular transport, gene unknown

713. palmitoleate transport, cytoplasm-ER membrane (reversible) (y003511_REV)
   palmitoleate [endoplasmic reticulum membrane] => palmitoleate [cytoplasm]
   Note: Modeling reaction required for intercellular transport, gene unknown

714. hexadecenoate (n-C16:1) transport, cytoplasm-lipid particle (y003572)
   palmitoleate [cytoplasm] => palmitoleate [lipid particle]
   Note: Modeling reaction required for intercellular transport, gene unknown

715. palmitoleate transport, cell envelope-cytoplasm (reversible) (y003609_REV)
   palmitoleate [cytoplasm] => palmitoleate [cell envelope]
   Note: Modeling reaction required for intercellular transport, gene unknown

716. palmitoleate transport, cell envelope-cytoplasm (y003609)
   palmitoleate [cell envelope] => palmitoleate [cytoplasm]
   Note: Modeling reaction required for intercellular transport, gene unknown

717. episterol transport, ER membrane-lipid particle (reversible) (y003717_REV)
   episterol [lipid particle] => episterol [endoplasmic reticulum membrane]
   Note: Modeling reaction required for intercellular transport, gene unknown

718. episterol transport, cytoplasm-ER membrane (reversible) (y003549_REV)
   episterol [endoplasmic reticulum membrane] => episterol [cytoplasm]
   Note: Modeling reaction required for intercellular transport, gene unknown

719. episterol transport (reversible) (y001146_REV)
   episterol [cytoplasm] => episterol [extracellular]
   Evidence: PMID 12077145
   Note: Reaction curated in iYali4.0

720. episterol transport (y001146)
   episterol [extracellular] => episterol [cytoplasm]
   Evidence: PMID 12077145
   Note: Reaction curated in iYali4.0

721. episterol transport, cytoplasm-ER membrane (y003549)
   episterol [cytoplasm] => episterol [endoplasmic reticulum membrane]
   Note: Modeling reaction required for intercellular transport, gene unknown

722. episterol transport, ER membrane-lipid particle (y003717)
   episterol [endoplasmic reticulum membrane] => episterol [lipid particle]
   Note: Modeling reaction required for intercellular transport, gene unknown

723. episteryl ester hydrolase (18:1), lipid particle (y003255_EXP_2), EC 3.1.1.13
   4.3405 prot_Q6C3U6 [cytoplasm] + H2O [lipid particle] + episteryl oleate [lipid particle] => H+ [lipid particle] + oleate [lipid particle] + episterol [lipid particle]
   Genes: YALI0E32035g
   Evidence: PMID 16835446
   Note: Reaction included due to orthology and bidirectional BLAST with S. cerevisiae gene, added by getModelFromHomology

724. octadecenoate (n-C18:1) transport, cytoplasm-lipid particle (reversible) (y003574_REV)
   oleate [lipid particle] => oleate [cytoplasm]
   Note: Modeling reaction required for intercellular transport, gene unknown

725. octadecenoate (n-C18:1) transport (reversible) (y002192_REV)
   oleate [cytoplasm] => oleate [extracellular]
   Note: Modeling reaction required for intercellular transport, gene unknown

726. octadecenoate (n-C18:1) transport (y002192)
   oleate [extracellular] => oleate [cytoplasm]
   Note: Modeling reaction required for intercellular transport, gene unknown

727. octadecenoate (n-C18:1) transport, cytoplasm-peroxisome (y002231)
   oleate [cytoplasm] => oleate [peroxisome]
   Note: Modeling reaction required for intercellular transport, gene unknown

728. octadecenoate (n-C18:1) transport, cytoplasm-peroxisome (reversible) (y002231_REV)
   oleate [peroxisome] => oleate [cytoplasm]
   Note: Modeling reaction required for intercellular transport, gene unknown

729. oleate transport, cytoplasm-ER membrane (y003513)
   oleate [cytoplasm] => oleate [endoplasmic reticulum membrane]
   Note: Modeling reaction required for intercellular transport, gene unknown

730. oleate transport, cytoplasm-ER membrane (reversible) (y003513_REV)
   oleate [endoplasmic reticulum membrane] => oleate [cytoplasm]
   Note: Modeling reaction required for intercellular transport, gene unknown

731. octadecenoate (n-C18:1) transport, cytoplasm-lipid particle (y003574)
   oleate [cytoplasm] => oleate [lipid particle]
   Note: Modeling reaction required for intercellular transport, gene unknown

732. oleate transport, cell envelope-cytoplasm (reversible) (y003611_REV)
   oleate [cytoplasm] => oleate [cell envelope]
   Note: Modeling reaction required for intercellular transport, gene unknown

733. oleate transport, cell envelope-cytoplasm (y003611)
   oleate [cell envelope] => oleate [cytoplasm]
   Note: Modeling reaction required for intercellular transport, gene unknown

734. fecosteryl ester hydrolase (16:1), lipid particle (y003256_EXP_2), EC 3.1.1.13
   5.34928 prot_Q6C3U6 [cytoplasm] + H2O [lipid particle] + fecosteryl palmitoleate [lipid particle] => fecosterol [lipid particle] + H+ [lipid particle] + palmitoleate [lipid particle]
   Genes: YALI0E32035g
   Evidence: PMID 16835446
   Note: Reaction included due to orthology and bidirectional BLAST with S. cerevisiae gene, added by getModelFromHomology

735. fecosterol transport, ER membrane-lipid particle (reversible) (y003718_REV)
   fecosterol [lipid particle] => fecosterol [endoplasmic reticulum membrane]
   Note: Modeling reaction required for intercellular transport, gene unknown

736. fecosterol transport, cytoplasm-ER membrane (reversible) (y003550_REV)
   fecosterol [endoplasmic reticulum membrane] => fecosterol [cytoplasm]
   Note: Modeling reaction required for intercellular transport, gene unknown

737. fecosterol transport (reversible) (y001161_REV)
   fecosterol [cytoplasm] => fecosterol [extracellular]
   Evidence: PMID 12077145
   Note: Reaction curated in iYali4.0

738. fecosterol transport (y001161)
   fecosterol [extracellular] => fecosterol [cytoplasm]
   Evidence: PMID 12077145
   Note: Reaction curated in iYali4.0

739. fecosterol transport, cytoplasm-ER membrane (y003550)
   fecosterol [cytoplasm] => fecosterol [endoplasmic reticulum membrane]
   Note: Modeling reaction required for intercellular transport, gene unknown

740. fecosterol transport, ER membrane-lipid particle (y003718)
   fecosterol [endoplasmic reticulum membrane] => fecosterol [lipid particle]
   Note: Modeling reaction required for intercellular transport, gene unknown

741. fecosteryl ester hydrolase (18:1), lipid particle (y003257_EXP_2), EC 3.1.1.13
   5.13468 prot_Q6C3U6 [cytoplasm] + H2O [lipid particle] + fecosteryl oleate [lipid particle] => fecosterol [lipid particle] + H+ [lipid particle] + oleate [lipid particle]
   Genes: YALI0E32035g
   Evidence: PMID 16835446
   Note: Reaction included due to orthology and bidirectional BLAST with S. cerevisiae gene, added by getModelFromHomology

742. lanosteryl ester hydrolase (16:1), lipid particle (y003258_EXP_2), EC 3.1.1.13
   4.02012 prot_Q6C3U6 [cytoplasm] + H2O [lipid particle] + lanosteryl palmitoleate [lipid particle] => H+ [lipid particle] + palmitoleate [lipid particle] + lanosterol [lipid particle]
   Genes: YALI0E32035g
   Evidence: PMID 16835446
   Note: Reaction included due to orthology and bidirectional BLAST with S. cerevisiae gene, added by getModelFromHomology

743. lanosterol transport, ER membrane-lipid particle (reversible) (y003719_REV)
   lanosterol [lipid particle] => lanosterol [endoplasmic reticulum membrane]
   Note: Modeling reaction required for intercellular transport, gene unknown

744. lanosterol transport, cytoplasm-ER membrane (reversible) (y003551_REV)
   lanosterol [endoplasmic reticulum membrane] => lanosterol [cytoplasm]
   Note: Modeling reaction required for intercellular transport, gene unknown

745. lanosterol transport (reversible) (y001225_REV)
   lanosterol [cytoplasm] => lanosterol [extracellular]
   Evidence: PMID 12077145
   Note: Reaction curated in iYali4.0

746. lanosterol transport (y001225)
   lanosterol [extracellular] => lanosterol [cytoplasm]
   Evidence: PMID 12077145
   Note: Reaction curated in iYali4.0

747. lanosterol transport, cytoplasm-ER membrane (y003551)
   lanosterol [cytoplasm] => lanosterol [endoplasmic reticulum membrane]
   Note: Modeling reaction required for intercellular transport, gene unknown

748. lanosterol transport, ER membrane-lipid particle (y003719)
   lanosterol [endoplasmic reticulum membrane] => lanosterol [lipid particle]
   Note: Modeling reaction required for intercellular transport, gene unknown

749. lanosteryl ester hydrolase (18:1), lipid particle (y003259_EXP_2), EC 3.1.1.13
   4.0446 prot_Q6C3U6 [cytoplasm] + H2O [lipid particle] + lanosteryl oleate [lipid particle] => H+ [lipid particle] + oleate [lipid particle] + lanosterol [lipid particle]
   Genes: YALI0E32035g
   Evidence: PMID 16835446
   Note: Reaction included due to orthology and bidirectional BLAST with S. cerevisiae gene, added by getModelFromHomology

750. zymosteryl ester hydrolase (16:1), lipid particle (y003260_EXP_2), EC 3.1.1.13
   4.50374 prot_Q6C3U6 [cytoplasm] + H2O [lipid particle] + zymosteryl palmitoleate [lipid particle] => H+ [lipid particle] + zymosterol [lipid particle] + palmitoleate [lipid particle]
   Genes: YALI0E32035g
   Evidence: PMID 16835446
   Note: Reaction included due to orthology and bidirectional BLAST with S. cerevisiae gene, added by getModelFromHomology

751. zymosterol transport, ER membrane-lipid particle (reversible) (y003720_REV)
   zymosterol [lipid particle] => zymosterol [endoplasmic reticulum membrane]
   Note: Modeling reaction required for intercellular transport, gene unknown

752. zymosterol transport, cytoplasm-ER membrane (reversible) (y003553_REV)
   zymosterol [endoplasmic reticulum membrane] => zymosterol [cytoplasm]
   Note: Modeling reaction required for intercellular transport, gene unknown